Lysine metabolism in Bacillus cereus VDM021
Subsystem of AGORA2 Bacillus cereus VDM021, a genome-scale metabolic model of Bacillus cereus VDM021, version 2.01. It holds 14 reactions and 25 genes.

reaction | equation | compartment | EC | gene rule | PMID
ACCOALYS2: Lysine biosynthesis AAA pathway 2/AcetylCoA to Lysine | N2-Acetyl-L-aminoadipyl-delta-phosphate + Nicotinamide adenine dinucleotide phosphate - reduced → N2-Acetyl-L-aminoadipate semialdehyde + Nicotinamide adenine dinucleotide phosphate + hydrogenphosphate | cytosol | - | KOY_RS20175 or WP_016115937.1 | -
CELYSOR: N2-(D-1-carboxylethyl)-L-lysine:NADP+ oxidoreductase (L-lysine-forming) | Water + Lysopine + Nicotinamide adenine dinucleotide phosphate ⇌ proton + L-lysine + Nicotinamide adenine dinucleotide phosphate - reduced + Pyruvate | cytosol | - | WP_016116222.1 or WP_016133433.1 or KOY_RS26615 or KOY_RS21895 | -
LYSAM: Lysine 2,3-aminomutase (EC 5.4.3.2) | L-lysine ⇌ (3S)-3,6-Diaminohexanoate | cytosol | 5.4.3.2 | KOY_RS11405 | -
LYSDC: lysine decarboxylase | proton + L-lysine → 1,5-Diaminopentane + Carbon dioxide | cytosol | 4.1.1.18 | WP_016116071.1 or WP_016116890.1 or KOY_RS20995 | -
LYSOR: L-lysine:oxygen 6-oxidoreductase (deaminating) | Water + L-lysine + O2 → L-allysine + Hydrogen peroxide + Ammonium | cytosol | - | KOY_RS13800 | -
4HTHDS: 4-hydroxy-tetrahydrodipicolinate synthase | L-Aspartate 4-semialdehyde + Pyruvate ⇌ 4-hydroxy-tetrahydrodipicolinate + Water + proton | cytosol | - | 1085386.3.4385.peg | -
4HTHDR: 4-hydroxy-tetrahydrodipicolinate reductase | 4-hydroxy-tetrahydrodipicolinate + proton + Nicotinamide adenine dinucleotide - reduced ⇌ Water + Nicotinamide adenine dinucleotide + 2,3,4,5-Tetrahydrodipicolinate | cytosol | - | 1085386.3.1860.peg | -
26DAPLLATi: L,L-diaminopimelate aminotransferase (irreversible) | L-glutamate + Water + proton + 2,3,4,5-Tetrahydrodipicolinate → LL-2,6-Diaminoheptanedioate + 2-Oxoglutarate | cytosol | - | 1085386.3.4577.peg | -
DAPE: diaminopimelate epimerase | LL-2,6-Diaminoheptanedioate ⇌ meso-2,6-Diaminoheptanedioate | cytosol | 5.1.1.7 | KOY_RS00210 or WP_016132163.1 | -
DAPDC: diaminopimelate decarboxylase | meso-2,6-Diaminoheptanedioate + proton → Carbon dioxide + L-lysine | cytosol | 4.1.1.20 | 1085386.3.2681_22.peg or 1085386.3.2885_21.peg or 1085386.3.3270_21.peg or 1085386.3.880_21.peg | -
ACEDIPIT: Acetyl-L,L-diaminopimelate aminotransferase | 2-Oxoglutarate + N6-Acetyl-LL-2,6-diaminoheptanedioate ⇌ N Acetyl L 2 amino 6 oxopimelate + L-glutamate | cytosol | 2.6.1.- | 1085386.3.4576.peg | -
DAHAM: D-2,6-Diaminohexanoic acid 5,6-aminomutase | D-lysine ⇌ 2,5-Diaminohexanoate | cytosol | - | WP_016112994.1 | -
DAPDAi: N-acetyl-L,L-diaminopimelate deacetylase irreversible | Water + N6-Acetyl-LL-2,6-diaminoheptanedioate → LL-2,6-Diaminoheptanedioate + Acetate | cytosol | - | 1085386.3.45_17.peg | -
DLYSAT: D-Lysine:2-oxocarboxylate aminotransferase | 2-Oxocarboxylate + D-lysine ⇌ 6-amino-2-oxohexanoic acid + D-Amino acid + proton | cytosol | - | WP_016131395.1 or WP_016112581.1 | -

Genes: 1085386.3.4577.peg, 1085386.3.1860.peg, 1085386.3.4385.peg, KOY_RS20175, WP_016115937.1, 1085386.3.4576.peg, WP_016116222.1, WP_016133433.1, KOY_RS26615, KOY_RS21895, WP_016112994.1, 1085386.3.45_17.peg, 1085386.3.2681_22.peg, 1085386.3.2885_21.peg, 1085386.3.3270_21.peg, 1085386.3.880_21.peg, KOY_RS00210, WP_016132163.1, WP_016131395.1, WP_016112581.1, KOY_RS11405, WP_016116071.1, WP_016116890.1, KOY_RS20995, KOY_RS13800